lane122s000607_bin.2.p (franciscozorrilla/soil_auxo): Cofactor and Prosthetic Group Biosynthesis
Organism: an organism or community that the file does not name
67 reactions and 29 genes.
The model file names no subsystems; reactions are grouped by the subsystem or pathway that their identifiers have in BiGG, VMH, KEGG or MetaCyc, so a group may be only a fragment of its pathway.

reaction | equation | compartment | EC | gene rule | PMID
ADCS: 4-amino-4-deoxychorismate synthase | Chorismate + L-Glutamine => 4-amino-4-deoxychorismate + L-Glutamate | cytosol | 2.6.1.85 | NODE_356_length_1966_cov_1_900476_2 | -
ADCL: 4-aminobenzoate synthase | 4-amino-4-deoxychorismate => 4-Aminobenzoate + H+ + Pyruvate | cytosol | 4.1.3.38 | NODE_91_length_3321_cov_1_505549_2 | -
DHPS2: Dihydropteroate synthase | 4-Aminobenzoate + 6-hydroxymethyl-dihydropterin pyrophosphate => Dihydropteroate + Diphosphate | cytosol | 2.5.1.15 | NODE_429_length_1776_cov_1_825191_2 | -
DHFS: Dihydrofolate synthase | ATP + Dihydropteroate + L-Glutamate => ADP + 7,8-Dihydrofolate + H+ + Phosphate | cytosol | 6.3.2.12, 6.3.2.17 | - | -
DHFR: Dihydrofolate reductase | 7,8-Dihydrofolate + H+ + Nicotinamide adenine dinucleotide phosphate - reduced <=> Nicotinamide adenine dinucleotide phosphate + 5,6,7,8-Tetrahydrofolate | cytosol | 1.5.1.3 | - | -
DXPS: 1-deoxy-D-xylulose 5-phosphate synthase | Glyceraldehyde 3-phosphate + H+ + Pyruvate => CO2 + 1-deoxy-D-xylulose 5-phosphate | cytosol | 2.2.1.7 | - | -
DXPRIi: 1-deoxy-D-xylulose reductoisomerase | 1-deoxy-D-xylulose 5-phosphate + H+ + Nicotinamide adenine dinucleotide phosphate - reduced => 2-C-methyl-D-erythritol 4-phosphate + Nicotinamide adenine dinucleotide phosphate | cytosol | 1.1.1.267 | NODE_246_length_2284_cov_1_224286_1 | -
PYDXS: Pyridoxal 5-phosphate synthase | Glyceraldehyde 3-phosphate + L-Glutamine + D-Ribulose 5-phosphate <=> L-Glutamate + 3 H2O + H+ + Phosphate + Pyridoxal 5'-phosphate | cytosol | 4.3.3.6 | - | -
ALATA_L2: Alanine transaminase | L-Alanine + Pyridoxal 5'-phosphate => Pyridoxamine 5'-phosphate + Pyruvate | cytosol | - | - | -
PYAM5PO: Pyridoxamine 5'-phosphate oxidase | H2O + O2 + Pyridoxamine 5'-phosphate => Hydrogen peroxide + Ammonium + Pyridoxal 5'-phosphate | cytosol | 1.4.3.5 | NODE_37_length_4309_cov_1_918242_1 | -
ADOCBIK: Adenosyl cobinamide kinase | Adenosyl cobinamide + ATP => Adenosyl cobinamide phosphate + ADP + H+ | cytosol | 2.7.1.156 | - | -
AMMQLT8: S-adenosylmethione:2-demthylmenaquinole methyltransferase (menaquinone 8) | 2-Demethylmenaquinol 8 + S-Adenosyl-L-methionine => S-Adenosyl-L-homocysteine + H+ + Menaquinol 8 | cytosol | 2.1.1.163 | NODE_158_length_2825_cov_1_497817_4 or NODE_294_length_2104_cov_1_460286_3 | -
ASP1DC: Aspartate 1-decarboxylase | L-Aspartate + H+ => Beta-Alanine + CO2 | cytosol | 4.1.1.11, 4.1.1.15 | NODE_337_length_2007_cov_1_003109_3 | -
PANTS: Pantothenate synthase | Beta-Alanine + ATP + (R)-Pantoate => AMP + H+ + (R)-Pantothenate + Diphosphate | cytosol | 6.3.2.1 | - | -
PNTK: Pantothenate kinase | ATP + (R)-Pantothenate => D-4'-Phosphopantothenate + ADP + H+ | cytosol | 2.7.1.33 | NODE_370_length_1944_cov_1_472951_2 | -
ASPO6: L-aspartate oxidase | L-Aspartate + O2 => Hydrogen peroxide + H+ + Iminoaspartate | cytosol | 1.4.3.16 | - | -
QULNS: Quinolinate synthase | Dihydroxyacetone phosphate + Iminoaspartate => 2 H2O + Phosphate + Quinolinate | cytosol | 2.5.1.72 | - | -
NNDPR: Nicotinate-nucleotide diphosphorylase (carboxylating) | 2 H+ + 5-Phospho-alpha-D-ribose 1-diphosphate + Quinolinate => CO2 + Nicotinate D-ribonucleotide + Diphosphate | cytosol | 2.4.2.19 | - | -
CDPMEK: 4-(cytidine 5'-diphospho)-2-C-methyl-D-erythritol kinase | 4-(cytidine 5'-diphospho)-2-C-methyl-D-erythritol + ATP => 2-phospho-4-(cytidine 5'-diphospho)-2-C-methyl-D-erythritol + ADP + H+ | cytosol | 2.7.1.148 | NODE_118_length_3115_cov_1_985846_4 | -
MECDPS: 2-C-methyl-D-erythritol 2,4-cyclodiphosphate synthase | 2-phospho-4-(cytidine 5'-diphospho)-2-C-methyl-D-erythritol => 2-C-methyl-D-erythritol 2,4-cyclodiphosphate + CMP | cytosol | 4.6.1.12 | - | -
MECDPDH2: 2C-methyl-D-erythritol 2,4 cyclodiphosphate dehydratase | 2-C-methyl-D-erythritol 2,4-cyclodiphosphate + Nicotinamide adenine dinucleotide - reduced => 1-hydroxy-2-methyl-2-(E)-butenyl 4-diphosphate + H2O + Nicotinamide adenine dinucleotide | cytosol | - | NODE_177_length_2693_cov_0_957951_1 | -
DMPPS: 1-hydroxy-2-methyl-2-(E)-butenyl 4-diphosphate reductase (dmpp) | 1-hydroxy-2-methyl-2-(E)-butenyl 4-diphosphate + H+ + Nicotinamide adenine dinucleotide - reduced => Dimethylallyl diphosphate + H2O + Nicotinamide adenine dinucleotide | cytosol | 1.17.1.2 | NODE_137_length_2920_cov_1_284207_4 or NODE_14_length_5261_cov_1_523727_3 | -
DMATT: Dimethylallyltranstransferase | Dimethylallyl diphosphate + Isopentenyl diphosphate => Geranyl diphosphate + Diphosphate | cytosol | 2.5.1.1 | - | -
GRTT: Geranyltranstransferase | Geranyl diphosphate + Isopentenyl diphosphate => Farnesyl diphosphate + Diphosphate | cytosol | 2.5.1.10 | - | -
OCTDPS: Octaprenyl pyrophosphate synthase | Farnesyl diphosphate + 5 Isopentenyl diphosphate => All-trans-Octaprenyl diphosphate + 5 Diphosphate | cytosol | 2.5.1.90 | - | -
DHNAOT: 1,4-dihydroxy-2-naphthoate octaprenyltransferase | 1,4-Dihydroxy-2-naphthoate + All-trans-Octaprenyl diphosphate => 2-Demethylmenaquinone 8 + CO2 + H+ + Diphosphate | cytosol | - | - | -
UDCPDPS: Undecaprenyl diphosphate synthase | Farnesyl diphosphate + 8 Isopentenyl diphosphate + H+ => 8 Diphosphate + Undecaprenyl diphosphate | cytosol | 2.5.1.31 | - | -
IPDPS: 1-hydroxy-2-methyl-2-(E)-butenyl 4-diphosphate reductase (ipdp) | 1-hydroxy-2-methyl-2-(E)-butenyl 4-diphosphate + H+ + Nicotinamide adenine dinucleotide - reduced => H2O + Isopentenyl diphosphate + Nicotinamide adenine dinucleotide | cytosol | 1.17.1.2 | NODE_137_length_2920_cov_1_284207_4 or NODE_14_length_5261_cov_1_523727_3 | -
DHNCOAS: 1,4-dihydroxy-2-napthoyl-CoA synthase | H+ + O-Succinylbenzoyl-CoA => 1,4-dihydroxy-2-napthoyl-CoA + H2O | cytosol | - | NODE_263_length_2214_cov_1_797847_2 | -
DHNCOAT: 1,4-dihydroxy-2-napthoyl-CoA thioesterase | 1,4-dihydroxy-2-napthoyl-CoA + H2O => Coenzyme A + 1,4-Dihydroxy-2-naphthoate + H+ | cytosol | - | - | -
DXYLK: 1-Deoxy-D-xylulose kinase | ATP + 1-deoxy-D-xylulose => ADP + 1-deoxy-D-xylulose 5-phosphate + H+ | cytosol | 2.7.1 | NODE_208_length_2467_cov_1_076151_2 | -
G1SAT: Glutamate-1-semialdehyde aminotransferase | L-Glutamate 1-semialdehyde <=> 5-Amino-4-oxopentanoate | cytosol | 5.4.3.8 | NODE_174_length_2709_cov_1_776216_1 or NODE_83_length_3433_cov_1_869785_1 | -
GDPDPK: GDP diphosphokinase | ATP + GDP => AMP + H+ + Guanosine 3',5'-bis(diphosphate) | cytosol | 2.7.6.5 | NODE_573_length_1206_cov_0_953942_1 | -
PPGPPDP: Guanosine-3',5'-bis(diphosphate) 3'-diphosphatase | H2O + Guanosine 3',5'-bis(diphosphate) => GDP + Diphosphate | cytosol | 3.1.7.2 | - | -
GTPCI: GTP cyclohydrolase I | GTP + H2O => 2-Amino-4-hydroxy-6-(erythro-1,2,3-trihydroxypropyl)dihydropteridine triphosphate + Formate + H+ | cytosol | 3.5.4.16 | NODE_429_length_1776_cov_1_825191_3 | -
DNTPPA: Dihydroneopterin triphosphate pyrophosphatase | 2-Amino-4-hydroxy-6-(erythro-1,2,3-trihydroxypropyl)dihydropteridine triphosphate + H2O => Dihydroneopterin monophosphate + H+ + Diphosphate | cytosol | 3.6.1.67 | NODE_137_length_2920_cov_1_284207_1 | -
DNMPPA: Dihydroneopterin monophosphate dephosphorylase | Dihydroneopterin monophosphate + H2O => Dihydroneopterin + Phosphate | cytosol | 3.6.1.- | NODE_49_length_3985_cov_1_625384_7 | -
DHNPA2r: Dihydroneopterin aldolase reversible | Dihydroneopterin <=> 6-hydroxymethyl dihydropterin + Glycolaldehyde | cytosol | 4.1.2.25 | - | -
HPPK2: 6-hydroxymethyl-dihydropterin pyrophosphokinase | 6-hydroxymethyl dihydropterin + ATP => 6-hydroxymethyl-dihydropterin pyrophosphate + AMP + H+ | cytosol | 2.7.6.3 | - | -
GTPDPK: GTP diphosphokinase | ATP + GTP => AMP + Guanosine 3'-diphosphate 5'-triphosphate + H+ | cytosol | 2.7.6.5 | NODE_573_length_1206_cov_0_953942_1 | -
GDPTPDP: Guanosine 3'-diphosphate 5'-triphosphate 3'-diphosphatase | Guanosine 3'-diphosphate 5'-triphosphate + H2O => GTP + Diphosphate | cytosol | 3.1.7.2 | - | -
ICHORS: Isochorismate synthase | Chorismate <=> Isochorismate | cytosol | 5.4.4.2 | NODE_344_length_1991_cov_1_171891_3 | -
ICHORT: Isochorismatase | H2O + Isochorismate => 2,3-Dihydro-2,3-dihydroxybenzoate + Pyruvate | cytosol | 3.3.2.1 | - | -
DHBD: 2,3-dihydro-2,3-dihydroxybenzoate dehydrogenase | 2,3-Dihydro-2,3-dihydroxybenzoate + Nicotinamide adenine dinucleotide <=> 2,3-Dihydroxybenzoate + H+ + Nicotinamide adenine dinucleotide - reduced | cytosol | 1.3.1.28 | - | -
DHBS: 2,3-dihydroxybenzoate adenylate synthase | 2,3-Dihydroxybenzoate + ATP + H+ => (2,3-Dihydroxybenzoyl)adenylate + Diphosphate | cytosol | 2.7.7.58 | NODE_464_length_1688_cov_0_862197_1 | -
ENTCS: Enterochelin synthase | 3 (2,3-Dihydroxybenzoyl)adenylate + 3 L-seryl-AMP => 6 AMP + Enterochelin + 10 H+ | cytosol | - | - | -
NADDP: NAD diphosphatase | H2O + Nicotinamide adenine dinucleotide => AMP + 2 H+ + NMN | cytosol | 3.6.1.22, 3.6.1.9 | NODE_72_length_3556_cov_1_382294_3 | -
NADK: NAD kinase | ATP + Nicotinamide adenine dinucleotide => ADP + H+ + Nicotinamide adenine dinucleotide phosphate | cytosol | 2.7.1.23 | NODE_140_length_2906_cov_1_863556_5 | -
NADN: NAD nucleosidase | H2O + Nicotinamide adenine dinucleotide => ADPribose + H+ + Nicotinamide | cytosol | 3.2.2.5, 3.2.2.6, 3.5.1.- | - | -
NNAM: Nicotinamidase | H2O + Nicotinamide => Nicotinate + Ammonium | cytosol | 3.5.1.19 | NODE_202_length_2500_cov_1_153941_2 | -
NADS1: NAD synthase (nh3) | ATP + Deamino-NAD+ + Ammonium => AMP + H+ + Nicotinamide adenine dinucleotide + Diphosphate | cytosol | 6.3.1.5, 6.3.5.1 | NODE_91_length_3321_cov_1_505549_1 | -
PPCDC: Phosphopantothenoylcysteine decarboxylase | N-((R)-4-Phosphopantothenoyl)-L-cysteine + H+ => CO2 + Pantetheine 4'-phosphate | cytosol | 4.1.1.36 | NODE_590_length_966_cov_1_430821_1 | -
PTPATi: Pantetheine-phosphate adenylyltransferase | ATP + H+ + Pantetheine 4'-phosphate => Dephospho-CoA + Diphosphate | cytosol | 2.7.7.3 | - | -
DPCOAK: Dephospho-CoA kinase | ATP + Dephospho-CoA => ADP + Coenzyme A + H+ | cytosol | 2.7.1.24 | - | -
PYDXNK: Pyridoxine kinase | ATP + Pyridoxine => ADP + H+ + Pyridoxine 5'-phosphate | cytosol | 2.7.1.35 | - | -
PDX5POi: Pyridoxine 5'-phosphate oxidase | O2 + Pyridoxine 5'-phosphate => Hydrogen peroxide + Pyridoxal 5'-phosphate | cytosol | 1.4.3.5 | NODE_37_length_4309_cov_1_918242_1 | -
RBFK: Riboflavin kinase | ATP + Riboflavin C17H20N4O6 => ADP + FMN C17H19N4O9P + H+ | cytosol | 2.7.1.26 | - | -
FMNAT: FMN adenylyltransferase | ATP + FMN C17H19N4O9P + H+ => Flavin adenine dinucleotide oxidized + Diphosphate | cytosol | 2.7.7.2 | - | -
FMNRx: FMN reductase | FMN C17H19N4O9P + H+ + Nicotinamide adenine dinucleotide - reduced => Reduced FMN + Nicotinamide adenine dinucleotide | cytosol | 1.5.1.-, 1.5.1.36, 1.5.1.39, 1.5.1.41, 1.5.1.42 | - | -
SERASr: (L-seryl)adenylate synthase | ATP + H+ + L-Serine <=> Diphosphate + L-seryl-AMP | cytosol | - | - | -
TMK: Thiamine kinase | ATP + Thiamin => ADP + H+ + Thiamin monophosphate | cytosol | 2.7.1.89 | - | -
TMPK: Thiamine-phosphate kinase | ATP + Thiamin monophosphate => ADP + Thiamine diphosphate | cytosol | 2.7.4.16 | - | -
MOHMT: 3-methyl-2-oxobutanoate hydroxymethyltransferase | 3-Methyl-2-oxobutanoate + H2O + 5,10-Methylenetetrahydrofolate => 2-Dehydropantoate + 5,6,7,8-Tetrahydrofolate | cytosol | 2.1.2.11 | - | -
DPR: 2-dehydropantoate 2-reductase | 2-Dehydropantoate + H+ + Nicotinamide adenine dinucleotide phosphate - reduced => Nicotinamide adenine dinucleotide phosphate + (R)-Pantoate | cytosol | 1.1.1.169 | - | -
FALDH2: Formaldehyde dehydrogenase | Hydroxymethylglutathione + Nicotinamide adenine dinucleotide <=> S-Formylglutathione + H+ + Nicotinamide adenine dinucleotide - reduced | cytosol | 1.1.1.284 | NODE_537_length_1445_cov_0_267544_4 | -
SFGTHi: S-Formylglutathione hydralase | S-Formylglutathione + H2O => Formate + Reduced glutathione + H+ | cytosol | 3.1.2.12 | - | -
FALGTHLs: Formaldehyde glutathione ligase (spontaneous) | Formaldehyde + Reduced glutathione <=> Hydroxymethylglutathione | cytosol | 4.4.1.22 | none (spontaneous) | -

Genes: NODE_91_length_3321_cov_1_505549_2, NODE_356_length_1966_cov_1_900476_2, NODE_158_length_2825_cov_1_497817_4, NODE_294_length_2104_cov_1_460286_3, NODE_337_length_2007_cov_1_003109_3, NODE_118_length_3115_cov_1_985846_4, NODE_464_length_1688_cov_0_862197_1, NODE_263_length_2214_cov_1_797847_2, NODE_429_length_1776_cov_1_825191_2, NODE_137_length_2920_cov_1_284207_4, NODE_14_length_5261_cov_1_523727_3, NODE_49_length_3985_cov_1_625384_7, NODE_137_length_2920_cov_1_284207_1, NODE_246_length_2284_cov_1_224286_1, NODE_208_length_2467_cov_1_076151_2, NODE_537_length_1445_cov_0_267544_4, NODE_174_length_2709_cov_1_776216_1, NODE_83_length_3433_cov_1_869785_1, NODE_573_length_1206_cov_0_953942_1, NODE_429_length_1776_cov_1_825191_3, NODE_344_length_1991_cov_1_171891_3, NODE_177_length_2693_cov_0_957951_1, NODE_72_length_3556_cov_1_382294_3, NODE_140_length_2906_cov_1_863556_5, NODE_91_length_3321_cov_1_505549_1, NODE_202_length_2500_cov_1_153941_2, NODE_37_length_4309_cov_1_918242_1, NODE_370_length_1944_cov_1_472951_2, NODE_590_length_966_cov_1_430821_1